One subsystem of AGORA2 Streptococcus pneumoniae Hungary19A 6, a genome-scale metabolic model of Streptococcus pneumoniae Hungary19A 6, version 2.01: 3 reactions and 4 genes.

1. prephenate dehydrogenase, EC 1.3.1.12
   NAD+ + Prephenate → 3-(4-hydroxyphenyl)pyruvate + CO2 + NADH  (cytosol)
   Genes: 487214.5.1505_15.peg

2. Tyrosine Transaminase, EC 2.6.1.1, 2.6.1.5, 2.6.1.57, 2.6.1.9
   2-Oxoglutarate + L-tyrosine ⇌ 3-(4-hydroxyphenyl)pyruvate + L-glutamate  (cytosol)
   Genes: 487214.5.123_18.peg or 487214.5.1661_21.peg

3. PrephenateNADP+ oxidoreductase(decarboxylating), EC 1.3.1.13
   NADP+ + Prephenate → 3-(4-hydroxyphenyl)pyruvate + CO2 + NADPH  (cytosol)
   Genes: SPH_RS07275

Subsystem: Tyrosine metabolism